# Biosynthesis of cofactors - Vibrio nigripulchritudo (part 1 of 2)
KEGG pathway vni01240
Organism: Vibrio nigripulchritudo (Prokaryotes > Bacteria > other Gammaproteobacteria > Vibrio)
Projected from a reference pathway through KEGG orthologs, so not all of it need apply to this organism.
Class: Pathway map

## Heme biosynthesis, plants and bacteria, glutamate => heme (module M00121, complete in this genome)
1) L-Glutamate => L-Glutamyl-tRNA(Glu). tRNA(Glu) + L-Glutamate + ATP <=> L-Glutamyl-tRNA(Glu) + Diphosphate + AMP (R05578, EC 6.1.1.17). Catalysed by glutamyl-tRNA synthetase: gltX (VIBNI_A2655), VIBNI_A3389.
2) L-Glutamyl-tRNA(Glu) => (S)-4-Amino-5-oxopentanoate. L-Glutamyl-tRNA(Glu) + NADPH + H+ <=> (S)-4-Amino-5-oxopentanoate + tRNA(Glu) + NADP+ (R04109, EC 1.2.1.70). Catalysed by glutamyl-tRNA reductase: hemA (VIBNI_A2681).
3) (S)-4-Amino-5-oxopentanoate => 5-Aminolevulinate. 5-Aminolevulinate <=> (S)-4-Amino-5-oxopentanoate (R02272, EC 5.4.3.8). Catalysed by glutamate-1-semialdehyde 2,1-aminomutase: hemL (VIBNI_A2817).
4) 5-Aminolevulinate => Porphobilinogen. 2 5-Aminolevulinate <=> Porphobilinogen + 2 H2O (R00036, EC 4.2.1.24). Catalysed by porphobilinogen synthase: hemB (VIBNI_A3407).
5) Porphobilinogen => Hydroxymethylbilane. 4 Porphobilinogen + H2O <=> Hydroxymethylbilane + 4 Ammonia (R00084, EC 2.5.1.61). Catalysed by hydroxymethylbilane synthase: hemC (VIBNI_A3771).
6) Hydroxymethylbilane => Uroporphyrinogen III. Hydroxymethylbilane <=> Uroporphyrinogen III + H2O (R03165, EC 4.2.1.75). Catalysed by uroporphyrinogen-III synthase: VIBNI_A3772.
7) Uroporphyrinogen III => Coproporphyrinogen III. Uroporphyrinogen III <=> Coproporphyrinogen III + 4 CO2 (R03197, EC 4.1.1.37). Catalysed by uroporphyrinogen decarboxylase: hemE (VIBNI_A3322).
8) Coproporphyrinogen III => Protoporphyrinogen IX. Coproporphyrinogen III + Oxygen <=> Protoporphyrinogen IX + 2 CO2 + 2 H2O (R03220, EC 1.3.3.3). Catalysed by coproporphyrinogen III oxidase: hemF (VIBNI_A3828). Alternatively: Coproporphyrinogen III + 2 S-Adenosyl-L-methionine <=> Protoporphyrinogen IX + 2 CO2 + 2 L-Methionine + 2 5'-Deoxyadenosine (R06895, EC 1.3.98.3). Catalysed by oxygen-independent coproporphyrinogen III oxidase: hemN (VIBNI_A3398).
9) Protoporphyrinogen IX => Protoporphyrin. Protoporphyrinogen IX + 3 Quinone <=> Protoporphyrin + 3 Hydroquinone (R09489, EC 1.3.5.3). Catalysed by menaquinone-dependent protoporphyrinogen oxidase: hemG (VIBNI_A0035).
10) Protoporphyrin => Heme. Protoporphyrin + Fe2+ <=> Heme + 2 H+ (R00310, EC 4.98.1.1). Catalysed by protoporphyrin/coproporphyrin ferrochelatase: hemH (VIBNI_A2598).

## Cobalamin biosynthesis, cobyrinate a,c-diamide => cobalamin (module M00122, complete in this genome)
1) Cob(II)yrinate a,c diamide => Adenosyl cobyrinate a,c diamide. 2 ATP + 2 Cob(II)yrinate a,c diamide + [Reduced NADPH---hemoprotein reductase] <=> 2 Triphosphate + 2 Adenosyl cobyrinate a,c diamide + [Oxidized NADPH---hemoprotein reductase] (R12184, EC 2.5.1.17). Catalysed by cob(I)alamin adenosyltransferase: btuR (VIBNI_A2375).
2) Adenosyl cobyrinate a,c diamide => Adenosyl cobyrinate hexaamide. Adenosyl cobyrinate a,c diamide + 4 L-Glutamine + 4 ATP + 4 H2O <=> Adenosyl cobyrinate hexaamide + 4 L-Glutamate + 4 Orthophosphate + 4 ADP (R05225, EC 6.3.5.10). Catalysed by adenosylcobyric acid synthase: cobQ (VIBNI_B1163).
3) Adenosyl cobyrinate hexaamide => Adenosyl cobinamide. ATP + Adenosyl cobyrinate hexaamide + (R)-1-Aminopropan-2-ol <=> ADP + Orthophosphate + Adenosyl cobinamide (R07302, EC 6.3.1.10). Catalysed by cobalamin biosynthesis protein CobC: VIBNI_B0516; adenosylcobinamide-phosphate synthase: VIBNI_A0267, VIBNI_B0515.
4) Adenosyl cobinamide => Adenosyl cobinamide phosphate. Adenosyl cobinamide + ATP <=> Adenosyl cobinamide phosphate + ADP (R05221, EC 2.7.1.156). Catalysed by adenosylcobinamide kinase / adenosylcobinamide-phosphate guanylyltransferase: cobP (VIBNI_A1494). Alternatively: Adenosyl cobinamide + GTP <=> Adenosyl cobinamide phosphate + GDP (R06558, EC 2.7.1.156). Catalysed by adenosylcobinamide kinase / adenosylcobinamide-phosphate guanylyltransferase: cobP.
- Alternative to steps 3-4: Adenosyl cobyrinate hexaamide => Adenosyl cobinamide phosphate. Adenosyl cobyrinate hexaamide + D-1-Aminopropan-2-ol O-phosphate + ATP <=> Adenosyl cobinamide phosphate + ADP + Orthophosphate (R06529, EC 6.3.1.10). Catalysed by cobalamin biosynthesis protein CobC: VIBNI_B0516; adenosylcobinamide-phosphate synthase: VIBNI_A0267, VIBNI_B0515.
5) Adenosyl cobinamide phosphate => Adenosine-GDP-cobinamide. Adenosyl cobinamide phosphate + GTP <=> Adenosine-GDP-cobinamide + Diphosphate (R05222, EC 2.7.7.62). Catalysed by adenosylcobinamide kinase / adenosylcobinamide-phosphate guanylyltransferase: cobP.
6) New starting compound: Dimethylbenzimidazole => N1-(5-Phospho-alpha-D-ribosyl)-5,6-dimethylbenzimidazole. Nicotinate D-ribonucleotide + Dimethylbenzimidazole <=> Nicotinate + N1-(5-Phospho-alpha-D-ribosyl)-5,6-dimethylbenzimidazole + H+ (R04148, EC 2.4.2.21). Catalysed by nicotinate-nucleotide--dimethylbenzimidazole phosphoribosyltransferase: VIBNI_A1492.
7) N1-(5-Phospho-alpha-D-ribosyl)-5,6-dimethylbenzimidazole => alpha-Ribazole. N1-(5-Phospho-alpha-D-ribosyl)-5,6-dimethylbenzimidazole + H2O <=> alpha-Ribazole + Orthophosphate (R04594, EC 3.1.3.73). Catalysed by alpha-ribazole phosphatase: VIBNI_A1495.
8) Adenosine-GDP-cobinamide + alpha-Ribazole => Cobamide coenzyme. Cobamide coenzyme + GMP <=> Adenosine-GDP-cobinamide + alpha-Ribazole (R05223, EC 2.7.8.26). Catalysed by adenosylcobinamide-GDP ribazoletransferase: VIBNI_A1493.

## Riboflavin biosynthesis, plants and bacteria, GTP => riboflavin/FMN/FAD (module M00125, complete in this genome)
1) GTP => 2,5-Diamino-6-(5-phospho-D-ribosylamino)pyrimidin-4(3H)-one. GTP + 4 H2O <=> Formate + 2,5-Diamino-6-(5-phospho-D-ribosylamino)pyrimidin-4(3H)-one + 2 Orthophosphate (R00425, EC 3.5.4.25). Catalysed by GTP cyclohydrolase II: ribA (VIBNI_A2041); 3,4-dihydroxy 2-butanone 4-phosphate synthase / GTP cyclohydrolase II: ribB (VIBNI_A0655).
2) 2,5-Diamino-6-(5-phospho-D-ribosylamino)pyrimidin-4(3H)-one => 5-Amino-6-(5'-phosphoribosylamino)uracil. 2,5-Diamino-6-(5-phospho-D-ribosylamino)pyrimidin-4(3H)-one + H2O <=> 5-Amino-6-(5'-phosphoribosylamino)uracil + Ammonia (R03459, EC 3.5.4.26). Catalysed by diaminohydroxyphosphoribosylaminopyrimidine deaminase / 5-amino-6-(5-phosphoribosylamino)uracil reductase: ribD (VIBNI_A0653).
3) 5-Amino-6-(5'-phosphoribosylamino)uracil => 5-Amino-6-(5'-phospho-D-ribitylamino)uracil. 5-Amino-6-(5'-phospho-D-ribitylamino)uracil + NADP+ <=> 5-Amino-6-(5'-phosphoribosylamino)uracil + NADPH + H+ (R03458, EC 1.1.1.193). Catalysed by diaminohydroxyphosphoribosylaminopyrimidine deaminase / 5-amino-6-(5-phosphoribosylamino)uracil reductase: ribD.
4) 5-Amino-6-(5'-phospho-D-ribitylamino)uracil => 5-Amino-6-(1-D-ribitylamino)uracil. 5-Amino-6-(5'-phospho-D-ribitylamino)uracil + H2O <=> 5-Amino-6-(1-D-ribitylamino)uracil + Orthophosphate (R07280, EC 3.1.3.104). Catalysed by FMN hydrolase / 5-amino-6-(5-phospho-D-ribitylamino)uracil phosphatase: VIBNI_A3764.
5) New starting compound: D-Ribulose 5-phosphate => L-3,4-Dihydroxybutan-2-one 4-phosphate. D-Ribulose 5-phosphate <=> L-3,4-Dihydroxybutan-2-one 4-phosphate + Formate (R07281, EC 4.1.99.12). Catalysed by 3,4-dihydroxy 2-butanone 4-phosphate synthase: ribB (VIBNI_A2745); 3,4-dihydroxy 2-butanone 4-phosphate synthase / GTP cyclohydrolase II: ribB.
6) 5-Amino-6-(1-D-ribitylamino)uracil + L-3,4-Dihydroxybutan-2-one 4-phosphate => 6,7-Dimethyl-8-(D-ribityl)lumazine. 5-Amino-6-(1-D-ribitylamino)uracil + L-3,4-Dihydroxybutan-2-one 4-phosphate <=> 6,7-Dimethyl-8-(D-ribityl)lumazine + 2 H2O + Orthophosphate (R04457, EC 2.5.1.78). Catalysed by 6,7-dimethyl-8-ribityllumazine synthase: ribE (VIBNI_A0659).
7) 6,7-Dimethyl-8-(D-ribityl)lumazine => Riboflavin. 2 6,7-Dimethyl-8-(D-ribityl)lumazine <=> Riboflavin + 5-Amino-6-(1-D-ribitylamino)uracil (R00066, EC 2.5.1.9). Catalysed by riboflavin synthase: ribE (VIBNI_A0654), ribE (VIBNI_A1658).
8) Riboflavin => FMN. ATP + Riboflavin <=> ADP + FMN (R00549, EC 2.7.1.26). Catalysed by riboflavin kinase / FMN adenylyltransferase: ribF (VIBNI_A0358).
9) FMN => FAD. ATP + FMN <=> Diphosphate + FAD (R00161, EC 2.7.7.2). Catalysed by riboflavin kinase / FMN adenylyltransferase: ribF.

## Menaquinone biosynthesis, chorismate (+ polyprenyl-PP) => menaquinol (module M00116, complete in this genome)
1) Chorismate <=> Isochorismate (R01717, EC 5.4.4.2). Catalysed by menaquinone-specific isochorismate synthase: VIBNI_A2415.
2) Isochorismate => 2-Succinyl-5-enolpyruvyl-6-hydroxy-3-cyclohexene-1-carboxylate. Isochorismate + 2-Oxoglutarate <=> 2-Succinyl-5-enolpyruvyl-6-hydroxy-3-cyclohexene-1-carboxylate + CO2 (R08165, EC 2.2.1.9). Catalysed by 2-succinyl-5-enolpyruvyl-6-hydroxy-3-cyclohexene-1-carboxylate synthase: menD (VIBNI_A2414).
3) 2-Succinyl-5-enolpyruvyl-6-hydroxy-3-cyclohexene-1-carboxylate => (1R,6R)-6-Hydroxy-2-succinylcyclohexa-2,4-diene-1-carboxylate. 2-Succinyl-5-enolpyruvyl-6-hydroxy-3-cyclohexene-1-carboxylate <=> (1R,6R)-6-Hydroxy-2-succinylcyclohexa-2,4-diene-1-carboxylate + Pyruvate (R08166, EC 4.2.99.20). Catalysed by 2-succinyl-6-hydroxy-2,4-cyclohexadiene-1-carboxylate synthase: menH (VIBNI_A2413).
4) (1R,6R)-6-Hydroxy-2-succinylcyclohexa-2,4-diene-1-carboxylate => 2-Succinylbenzoate. 2-Succinylbenzoate + H2O <=> (1R,6R)-6-Hydroxy-2-succinylcyclohexa-2,4-diene-1-carboxylate (R04031, EC 4.2.1.113). Catalysed by o-succinylbenzoate synthase: menC (VIBNI_A2411).
5) 2-Succinylbenzoate => 2-Succinylbenzoyl-CoA. ATP + 2-Succinylbenzoate + CoA <=> AMP + Diphosphate + 2-Succinylbenzoyl-CoA (R04030, EC 6.2.1.26). Catalysed by o-succinylbenzoate---CoA ligase: VIBNI_A2410.
6) 2-Succinylbenzoyl-CoA => 1,4-Dihydroxy-2-naphthoyl-CoA. 2-Succinylbenzoyl-CoA <=> 1,4-Dihydroxy-2-naphthoyl-CoA + H2O (R07263, EC 4.1.3.36). Catalysed by naphthoate synthase: menB (VIBNI_A2412).
7) 1,4-Dihydroxy-2-naphthoyl-CoA => 1,4-Dihydroxy-2-naphthoate. 1,4-Dihydroxy-2-naphthoyl-CoA + H2O <=> 1,4-Dihydroxy-2-naphthoate + CoA (R07262, EC 3.1.2.28). Catalysed by 1,4-dihydroxy-2-naphthoyl-CoA hydrolase: ybdB (VIBNI_B1089).
8) 1,4-Dihydroxy-2-naphthoate + all-trans-Polyprenyl diphosphate => Demethylmenaquinol. all-trans-Polyprenyl diphosphate + 1,4-Dihydroxy-2-naphthoate <=> Demethylmenaquinol + Diphosphate + CO2 (R10757, EC 2.5.1.74). Catalysed by 1,4-dihydroxy-2-naphthoate polyprenyltransferase: menA (VIBNI_A3609).
9) Demethylmenaquinol => Menaquinol. Demethylmenaquinol + S-Adenosyl-L-methionine <=> Menaquinol + S-Adenosyl-L-homocysteine (R09736, EC 2.1.1.163). Catalysed by demethylmenaquinone methyltransferase / 2-methoxy-6-polyprenyl-1,4-benzoquinol methylase: ubiE (VIBNI_A3416).

## Ubiquinone biosynthesis, prokaryotes, chorismate (+ polyprenyl-PP) => ubiquinol (module M00117, complete in this genome)
1) Chorismate <=> 4-Hydroxybenzoate. 4-Hydroxybenzoate + Pyruvate <=> Chorismate (R01302, EC 4.1.3.40). Catalysed by chorismate lyase: VIBNI_A3731.
2) 4-Hydroxybenzoate + all-trans-Polyprenyl diphosphate => 4-Hydroxy-3-polyprenylbenzoate. all-trans-Polyprenyl diphosphate + 4-Hydroxybenzoate <=> 4-Hydroxy-3-polyprenylbenzoate + Diphosphate (R05000, EC 2.5.1.39). Catalysed by 4-hydroxybenzoate polyprenyltransferase: ubiA (VIBNI_A3730).
3) 4-Hydroxy-3-polyprenylbenzoate => 2-Polyprenylphenol. 2-Polyprenylphenol + CO2 <=> 4-Hydroxy-3-polyprenylbenzoate (R04985, EC 4.1.1.98). Catalysed by 4-hydroxy-3-polyprenylbenzoate decarboxylase: ubiD (VIBNI_A3783); flavin prenyltransferase: ubiX (VIBNI_A3058).
4) 2-Polyprenylphenol => 2-Polyprenyl-6-hydroxyphenol. 2-Polyprenylphenol + NADPH + H+ + Oxygen <=> 2-Polyprenyl-6-hydroxyphenol + NADP+ + H2O (R08768, EC 1.14.13.240). Catalysed by 2-polyprenylphenol 6-hydroxylase: VIBNI_A0098.
5) 2-Polyprenyl-6-hydroxyphenol => 2-Polyprenyl-6-methoxyphenol. 2-Polyprenyl-6-hydroxyphenol + S-Adenosyl-L-methionine <=> 2-Polyprenyl-6-methoxyphenol + S-Adenosyl-L-homocysteine (R08769, EC 2.1.1.222). Catalysed by 2-polyprenyl-6-hydroxyphenyl methylase / 3-demethylubiquinone-9 3-methyltransferase: ubiG (VIBNI_A2052).
6) 2-Polyprenyl-6-methoxyphenol => 2-Methoxy-6-all-trans-polyprenyl-1,4-benzoquinol. 2-Polyprenyl-6-methoxyphenol + Oxygen <=> 2-Methoxy-6-all-trans-polyprenyl-1,4-benzoquinol + H2O (R12658, EC 1.14.13.-). Catalysed by 2-octaprenyl-6-methoxyphenol hydroxylase: ubiH (VIBNI_A0097).
7) 2-Methoxy-6-all-trans-polyprenyl-1,4-benzoquinol => 5-Methoxy-2-methyl-3-(all-trans-polyprenyl)benzene-1,4-diol. S-Adenosyl-L-methionine + 2-Methoxy-6-all-trans-polyprenyl-1,4-benzoquinol <=> S-Adenosyl-L-homocysteine + 5-Methoxy-2-methyl-3-(all-trans-polyprenyl)benzene-1,4-diol (R09737, EC 2.1.1.201). Catalysed by demethylmenaquinone methyltransferase / 2-methoxy-6-polyprenyl-1,4-benzoquinol methylase: ubiE.
8) 5-Methoxy-2-methyl-3-(all-trans-polyprenyl)benzene-1,4-diol => 3-Demethylubiquinol. 5-Methoxy-2-methyl-3-(all-trans-polyprenyl)benzene-1,4-diol + Reduced acceptor + Oxygen <=> 3-Demethylubiquinol + Acceptor + H2O (R12067, EC 1.14.99.60). Catalysed by 3-demethoxyubiquinol 3-hydroxylase: ubiF (VIBNI_A2691).
9) 3-Demethylubiquinol => Ubiquinol. S-Adenosyl-L-methionine + 3-Demethylubiquinol <=> S-Adenosyl-L-homocysteine + Ubiquinol (R12657, EC 2.1.1.64). Catalysed by 2-polyprenyl-6-hydroxyphenyl methylase / 3-demethylubiquinone-9 3-methyltransferase: ubiG.

## Ubiquinone biosynthesis, O2-independent, prokaryotes, chorismate (+ polyprenyl-PP) => ubiquinol (module M00989, complete in this genome)
1) Chorismate <=> 4-Hydroxybenzoate. Reaction R01302 (VIBNI_A3731), as in step 1 of module M00117.
2) 4-Hydroxybenzoate + all-trans-Polyprenyl diphosphate => 4-Hydroxy-3-polyprenylbenzoate. Reaction R05000 (ubiA), as in step 2 of module M00117.
3) 4-Hydroxy-3-polyprenylbenzoate => 2-Polyprenylphenol. Reaction R04985 (ubiD, ubiX), as in step 3 of module M00117.
4) 2-Polyprenylphenol => 2-Polyprenyl-6-hydroxyphenol. 2-Polyprenylphenol + Prephenate + Acceptor <=> 2-Polyprenyl-6-hydroxyphenol + Phenylpyruvate + CO2 + Reduced acceptor (R13439, EC 1.97.1.15). Catalysed by 2-(all-trans-polyprenyl)phenol 6-hydroxylase (prephenate) UbiU: VIBNI_A0430; 2-(all-trans-polyprenyl)phenol 6-hydroxylase (prephenate) UbiV: VIBNI_A0429.
5) 2-Polyprenyl-6-hydroxyphenol => 2-Polyprenyl-6-methoxyphenol. Reaction R08769 (ubiG), as in step 5 of module M00117.
6) 2-Polyprenyl-6-methoxyphenol => 2-Methoxy-6-all-trans-polyprenyl-1,4-benzoquinol. 2-Polyprenyl-6-methoxyphenol + Prephenate + Acceptor <=> 2-Methoxy-6-all-trans-polyprenyl-1,4-benzoquinol + Phenylpyruvate + CO2 + Reduced acceptor (R13440, EC 1.97.1.15). Catalysed by 2-(all-trans-polyprenyl)phenol 6-hydroxylase (prephenate) UbiU: VIBNI_A0430; 2-(all-trans-polyprenyl)phenol 6-hydroxylase (prephenate) UbiV: VIBNI_A0429.
7) 2-Methoxy-6-all-trans-polyprenyl-1,4-benzoquinol => 5-Methoxy-2-methyl-3-(all-trans-polyprenyl)benzene-1,4-diol. Reaction R09737 (ubiE), as in step 7 of module M00117.
8) 5-Methoxy-2-methyl-3-(all-trans-polyprenyl)benzene-1,4-diol => 3-Demethylubiquinol. 5-Methoxy-2-methyl-3-(all-trans-polyprenyl)benzene-1,4-diol + Prephenate + Acceptor <=> 3-Demethylubiquinol + Phenylpyruvate + CO2 + Reduced acceptor (R13441, EC 1.97.1.15). Catalysed by 2-(all-trans-polyprenyl)phenol 6-hydroxylase (prephenate) UbiU: VIBNI_A0430; 2-(all-trans-polyprenyl)phenol 6-hydroxylase (prephenate) UbiV: VIBNI_A0429.
9) 3-Demethylubiquinol => Ubiquinol. Reaction R12657 (ubiG), as in step 9 of module M00117.

## Tetrahydrofolate biosynthesis, GTP => THF (module M00126, complete in this genome)
1) GTP => Formamidopyrimidine nucleoside triphosphate. GTP + H2O <=> Formamidopyrimidine nucleoside triphosphate (R00428, EC 3.5.4.16). Catalysed by GTP cyclohydrolase IA: folE (VIBNI_B1027).
2) Formamidopyrimidine nucleoside triphosphate => 2,5-Diaminopyrimidine nucleoside triphosphate. Formamidopyrimidine nucleoside triphosphate + H2O <=> 2,5-Diaminopyrimidine nucleoside triphosphate + Formate (R05046, EC 3.5.4.16). Catalysed by GTP cyclohydrolase IA: folE.
3) 2,5-Diaminopyrimidine nucleoside triphosphate <=> 2,5-Diamino-6-(5'-triphosphoryl-3',4'-trihydroxy-2'-oxopentyl)-amino-4-oxopyrimidine (R05048, EC 3.5.4.16). Catalysed by GTP cyclohydrolase IA: folE.
4) 2,5-Diamino-6-(5'-triphosphoryl-3',4'-trihydroxy-2'-oxopentyl)-amino-4-oxopyrimidine => 7,8-Dihydroneopterin 3'-triphosphate. 7,8-Dihydroneopterin 3'-triphosphate + H2O <=> 2,5-Diamino-6-(5'-triphosphoryl-3',4'-trihydroxy-2'-oxopentyl)-amino-4-oxopyrimidine (R04639, EC 3.5.4.16). Catalysed by GTP cyclohydrolase IA: folE.
5) 7,8-Dihydroneopterin 3'-triphosphate => Dihydroneopterin phosphate. Reaction R04638. No gene is listed for this step.
6) Dihydroneopterin phosphate => 7,8-Dihydroneopterin. Reaction R04621. No gene is listed for this step.
- Alternative to steps 5-6: 7,8-Dihydroneopterin 3'-triphosphate => 7,8-Dihydroneopterin. 7,8-Dihydroneopterin 3'-triphosphate + 3 H2O <=> 7,8-Dihydroneopterin + 3 Orthophosphate (R04620, EC 3.1.3.1). Catalysed by alkaline phosphatase: Akp (VIBNI_A3590).
7) 7,8-Dihydroneopterin => 6-(Hydroxymethyl)-7,8-dihydropterin. 7,8-Dihydroneopterin <=> Glycolaldehyde + 6-(Hydroxymethyl)-7,8-dihydropterin (R03504, EC 4.1.2.25). Catalysed by 7,8-dihydroneopterin aldolase/epimerase/oxygenase: folB (VIBNI_A2863).
8) 6-(Hydroxymethyl)-7,8-dihydropterin => 6-Hydroxymethyl-7,8-dihydropterin diphosphate. ATP + 6-(Hydroxymethyl)-7,8-dihydropterin <=> AMP + 6-Hydroxymethyl-7,8-dihydropterin diphosphate (R03503, EC 2.7.6.3). Catalysed by 2-amino-4-hydroxy-6-hydroxymethyldihydropteridine diphosphokinase: folK (VIBNI_A2850), VIBNI_A2862.
9) From the product of step 7: 6-(Hydroxymethyl)-7,8-dihydropterin => Dihydropteroate. 6-(Hydroxymethyl)-7,8-dihydropterin + 4-Aminobenzoate <=> Dihydropteroate + H2O (R03066, EC 2.5.1.15). Catalysed by dihydropteroate synthase: folP (VIBNI_A2802).
10) From the product of step 8: 6-Hydroxymethyl-7,8-dihydropterin diphosphate => Dihydropteroate. 6-Hydroxymethyl-7,8-dihydropterin diphosphate + 4-Aminobenzoate <=> Diphosphate + Dihydropteroate (R03067, EC 2.5.1.15). Catalysed by dihydropteroate synthase: folP.
11) Dihydropteroate => Dihydrofolate. ATP + Dihydropteroate + L-Glutamate <=> ADP + Orthophosphate + Dihydrofolate (R02237, EC 6.3.2.12, 6.3.2.17). Catalysed by dihydrofolate synthase / folylpolyglutamate synthase: folC (VIBNI_A0806).
12) Dihydrofolate <=> Tetrahydrofolate. Tetrahydrofolate + NAD+ <=> Dihydrofolate + NADH + H+ (R00936, EC 1.5.1.3). Catalysed by dihydrofolate reductase: folA (VIBNI_A2921). Alternatively: Tetrahydrofolate + NADP+ <=> Dihydrofolate + NADPH + H+ (R00939, EC 1.5.1.3). Catalysed by dihydrofolate reductase: folA.

## Pyridoxal phosphate biosynthesis, erythrose-4P => pyridoxal-P (module M00124, complete in this genome)
1) D-Erythrose 4-phosphate <=> 4-Phospho-D-erythronate. D-Erythrose 4-phosphate + NAD+ + H2O <=> 4-Phospho-D-erythronate + NADH + H+ (R01825, EC 1.2.1.72). Catalysed by D-erythrose 4-phosphate dehydrogenase: epd (VIBNI_A0084).
2) 4-Phospho-D-erythronate <=> 2-Oxo-3-hydroxy-4-phosphobutanoate. 4-Phospho-D-erythronate + NAD+ <=> 2-Oxo-3-hydroxy-4-phosphobutanoate + NADH + H+ (R04210, EC 1.1.1.290). Catalysed by erythronate-4-phosphate dehydrogenase: pdxB (VIBNI_A0800).
3) 2-Oxo-3-hydroxy-4-phosphobutanoate <=> O-Phospho-4-hydroxy-L-threonine. O-Phospho-4-hydroxy-L-threonine + 2-Oxoglutarate <=> 2-Oxo-3-hydroxy-4-phosphobutanoate + L-Glutamate (R05085, EC 2.6.1.52). Catalysed by phosphoserine aminotransferase: serC (VIBNI_A0861), serC (VIBNI_A1128).
4) O-Phospho-4-hydroxy-L-threonine => 2-Amino-3-oxo-4-phosphonooxybutyrate. O-Phospho-4-hydroxy-L-threonine + NAD+ <=> 2-Amino-3-oxo-4-phosphonooxybutyrate + NADH + H+ (R05681, EC 1.1.1.262). Catalysed by 4-hydroxythreonine-4-phosphate dehydrogenase: VIBNI_A2747, pdxA (VIBNI_A2917).
5) 2-Amino-3-oxo-4-phosphonooxybutyrate => 3-Amino-2-oxopropyl phosphate. 2-Amino-3-oxo-4-phosphonooxybutyrate <=> 3-Amino-2-oxopropyl phosphate + CO2 (R07406, EC 1.1.1.262). Catalysed by 4-hydroxythreonine-4-phosphate dehydrogenase: VIBNI_A2747, pdxA.
6) 3-Amino-2-oxopropyl phosphate => Pyridoxine phosphate. 3-Amino-2-oxopropyl phosphate + 1-Deoxy-D-xylulose 5-phosphate <=> Pyridoxine phosphate + Orthophosphate + 2 H2O (R05838, EC 2.6.99.2). Catalysed by pyridoxine 5-phosphate synthase: pdxJ (VIBNI_A0117).
7) Pyridoxine phosphate => Pyridoxal phosphate. Pyridoxine phosphate + Oxygen <=> Hydrogen peroxide + Pyridoxal phosphate (R00278, EC 1.4.3.5). Catalysed by pyridoxamine 5'-phosphate oxidase: pdxH (VIBNI_B0028).

## De novo pyrimidine biosynthesis, glutamine (+ PRPP) => UMP (module M00051, complete in this genome)
1) L-Glutamine => Carbamoyl phosphate. 2 ATP + L-Glutamine + HCO3- + H2O <=> 2 ADP + Orthophosphate + L-Glutamate + Carbamoyl phosphate (R00575, EC 6.3.5.5). Catalysed by carbamoyl-phosphate synthase large subunit: carB (VIBNI_A0240); carbamoyl-phosphate synthase small subunit: carA (VIBNI_A0239).
2) Carbamoyl phosphate => N-Carbamoyl-L-aspartate. Carbamoyl phosphate + L-Aspartate <=> Orthophosphate + N-Carbamoyl-L-aspartate (R01397, EC 2.1.3.2). Catalysed by aspartate carbamoyltransferase catalytic subunit: pyrB (VIBNI_A3125); aspartate carbamoyltransferase regulatory subunit: pyrI (VIBNI_A3126).
3) N-Carbamoyl-L-aspartate => (S)-Dihydroorotate. (S)-Dihydroorotate + H2O <=> N-Carbamoyl-L-aspartate (R01993, EC 3.5.2.3). Catalysed by dihydroorotase: pyrC (VIBNI_B0848), VIBNI_B1228.
4) (S)-Dihydroorotate => Orotate. (S)-Dihydroorotate + Quinone <=> Orotate + Hydroquinone (R01868, EC 1.3.5.2). Catalysed by dihydroorotate dehydrogenase: VIBNI_A1332, pyrD (VIBNI_A1787).
5) Orotate + 5-Phospho-alpha-D-ribose 1-diphosphate => Orotidine 5'-phosphate. Orotidine 5'-phosphate + Diphosphate <=> Orotate + 5-Phospho-alpha-D-ribose 1-diphosphate (R01870, EC 2.4.2.10). Catalysed by orotate phosphoribosyltransferase: pyrE (VIBNI_A3704).
6) Orotidine 5'-phosphate => UMP. Orotidine 5'-phosphate <=> UMP + CO2 (R00965, EC 4.1.1.23). Catalysed by orotidine-5'-phosphate decarboxylase: pyrF (VIBNI_A2330).

## Pyrimidine ribonucleotide biosynthesis, UMP => UDP/UTP,CDP/CTP (module M00052, complete in this genome)
1) UMP <=> UDP. ATP + UMP <=> ADP + UDP (R00158, EC 2.7.4.22). Catalysed by uridylate kinase: pyrH (VIBNI_A2502).
2) UDP <=> UTP. ATP + UDP <=> ADP + UTP (R00156, EC 2.7.4.6). Catalysed by nucleoside-diphosphate kinase: ndk (VIBNI_A2779).
3) UTP => CTP. ATP + UTP + Ammonia <=> ADP + Orthophosphate + CTP (R00571, EC 6.3.4.2). Catalysed by CTP synthase: pyrG (VIBNI_A0128). Alternatively: ATP + UTP + L-Glutamine + H2O <=> ADP + Orthophosphate + CTP + L-Glutamate (R00573, EC 6.3.4.2). Catalysed by CTP synthase: pyrG.
4) CTP <=> CDP. ATP + CDP <=> ADP + CTP (R00570, EC 2.7.4.6). Catalysed by nucleoside-diphosphate kinase: ndk.

## NAD biosynthesis, aspartate => quinolinate => NAD (module M00115, complete in this genome)
1) L-Aspartate => Iminoaspartate. L-Aspartate + Oxygen <=> Iminoaspartate + Hydrogen peroxide (R00481, EC 1.4.3.16). Catalysed by L-aspartate oxidase: nadB (VIBNI_A0106).
2) Iminoaspartate => Quinolinate. Quinolinate + 2 H2O + Orthophosphate <=> Iminoaspartate + Glycerone phosphate (R04292, EC 2.5.1.72). Catalysed by quinolinate synthase: nadA (VIBNI_A2253).
3) Quinolinate => Nicotinate D-ribonucleotide. Nicotinate D-ribonucleotide + Diphosphate + CO2 <=> Quinolinate + 5-Phospho-alpha-D-ribose 1-diphosphate (R03348, EC 2.4.2.19). Catalysed by nicotinate-nucleotide pyrophosphorylase (carboxylating): nadC (VIBNI_A0177).
4) Nicotinate D-ribonucleotide => Deamino-NAD+. ATP + Nicotinate D-ribonucleotide <=> Diphosphate + Deamino-NAD+ (R03005, EC 2.7.7.18). Catalysed by nicotinate-nucleotide adenylyltransferase: VIBNI_B0852.
5) Deamino-NAD+ => NAD+. ATP + Deamino-NAD+ + Ammonia <=> AMP + Diphosphate + NAD+ (R00189, EC 6.3.1.5). Catalysed by NAD+ synthase: nadE (VIBNI_B0851).

## Coenzyme A biosynthesis, pantothenate => CoA (module M00120, complete in this genome)
1) Pantothenate => D-4'-Phosphopantothenate. ATP + Pantothenate <=> ADP + D-4'-Phosphopantothenate (R03018, EC 2.7.1.33). Catalysed by type I pantothenate kinase: coaA (VIBNI_A3335).
2) D-4'-Phosphopantothenate => (R)-4'-Phosphopantothenoyl-L-cysteine. CTP + D-4'-Phosphopantothenate + L-Cysteine <=> CMP + Diphosphate + (R)-4'-Phosphopantothenoyl-L-cysteine (R04231, EC 6.3.2.5). Catalysed by phosphopantothenoylcysteine decarboxylase / phosphopantothenate---cysteine ligase: coaBC (VIBNI_A3701).
3) (R)-4'-Phosphopantothenoyl-L-cysteine => Pantetheine 4'-phosphate. (R)-4'-Phosphopantothenoyl-L-cysteine <=> Pantetheine 4'-phosphate + CO2 (R03269, EC 4.1.1.36). Catalysed by phosphopantothenoylcysteine decarboxylase / phosphopantothenate---cysteine ligase: coaBC.
4) Pantetheine 4'-phosphate => Dephospho-CoA. ATP + Pantetheine 4'-phosphate <=> Diphosphate + Dephospho-CoA (R03035, EC 2.7.7.3). Catalysed by pantetheine-phosphate adenylyltransferase: coaD (VIBNI_A3694).
5) Dephospho-CoA => CoA. ATP + Dephospho-CoA <=> ADP + CoA (R00130, EC 2.7.1.24). Catalysed by dephospho-CoA kinase: coaE (VIBNI_A0172).

## Biotin biosynthesis, pimeloyl-ACP/CoA => biotin (module M00123, complete in this genome)
1) Pimeloyl-[acyl-carrier protein] => 8-Amino-7-oxononanoate. Pimeloyl-[acyl-carrier protein] + L-Alanine <=> 8-Amino-7-oxononanoate + Acyl-carrier protein + CO2 (R10124, EC 2.3.1.47). Catalysed by 8-amino-7-oxononanoate synthase: bioF (VIBNI_A2317).
2) New starting compound: Pimeloyl-CoA => 8-Amino-7-oxononanoate. Pimeloyl-CoA + L-Alanine <=> 8-Amino-7-oxononanoate + CoA + CO2 (R03210, EC 2.3.1.47). Catalysed by 8-amino-7-oxononanoate synthase: bioF.
